One subsystem of AGORA2 Streptococcus agalactiae CCUG 25532, a genome-scale metabolic model of Streptococcus agalactiae CCUG 25532, version 2.01: 483 reactions and 123 genes.

reaction | equation | compartment | EC | gene rule | PMID
Demand for ATP, Cytosolic | ATP + Water => ADP + proton + hydrogenphosphate | cytosol | - | - | -
DNA replication | => DNA replication | cytosol | - | SAG0053_RS111670 and (SAG0053_RS119510 or dnaA) and (QOR44_RS03030 or WP_000134193.1 or SAG0053_RS111015) and (WP_000196883.1 or WP_000714054.1 or SAG0053_RS115390) and SAG0053_RS120165 and SAG0053_RS117635 and (SAG0053_RS112615 or WP_000246611.1) and (SAG0053_RS112365 or WP_001152977.1) and SAG0053_RS111350 and unknown gene and SAG0053_RS111865 and SAG0053_RS116110 and SAG0053_RS119515 and (SAG0053_RS116235 or WP_000221690.1) and (QOR44_RS07790 or SAG0053_RS116230) and (WP_000282448.1 or WP_000609586.1 or SAG0053_RS115720) and SAG0053_RS120170 and SAG0053_RS120235 and SAG0053_RS112270 and SAG0053_RS119900 and SAG0053_RS116325 and unknown gene and SAG0053_RS111965 | -
Protein biosynthesis | => Protein biosynthesis | cytosol | - | SAG0053_RS119135 and SAG0053_RS113535 and SAG0053_RS120285 and SAG0053_RS117255 and SAG0053_RS113530 and SAG0053_RS115400 and SAG0053_RS117330 and SAG0053_RS119160 and SAG0053_RS117275 and SAG0053_RS117295 and SAG0053_RS120785 and SAG0053_RS119155 and SAG0053_RS119685 and SAG0053_RS117930 and SAG0053_RS111775 and SAG0053_RS117375 and SAG0053_RS112070 and SAG0053_RS119315 and SAG0053_RS117305 and SAG0053_RS112315 and SAG0053_RS114790 and SAG0053_RS117730 and SAG0053_RS117285 and SAG0053_RS118875 and SAG0053_RS116550 and SAG0053_RS117340 and SAG0053_RS120780 and SAG0053_RS115725 and SAG0053_RS117300 and SAG0053_RS117260 and (SAG0053_RS113455 or SAG0053_RS117310) and SAG0053_RS115045 and SAG0053_RS115900 and SAG0053_RS117265 and SAG0053_RS117365 and SAG0053_RS117270 and SAG0053_RS115095 and SAG0053_RS117325 and SAG0053_RS115895 and SAG0053_RS117315 and SAG0053_RS116915 and (WP_000163894.1 or SAG0053_RS119905) and SAG0053_RS120725 and SAG0053_RS117280 and SAG0053_RS117240 and SAG0053_RS118350 and SAG0053_RS120750 and SAG0053_RS113830 and SAG0053_RS119300 and SAG0053_RS113650 and SAG0053_RS111285 and SAG0053_RS119455 and SAG0053_RS119165 and SAG0053_RS116395 and unknown gene and SAG0053_RS119675 and SAG0053_RS112060 and SAG0053_RS117360 and SAG0053_RS118425 and SAG0053_RS117245 and SAG0053_RS117335 and SAG0053_RS117320 and SAG0053_RS115715 and SAG0053_RS111470 and SAG0053_RS117290 and SAG0053_RS115105 and SAG0053_RS119170 and SAG0053_RS115170 and SAG0053_RS114785 and SAG0053_RS117250 and SAG0053_RS114460 and SAG0053_RS116840 and SAG0053_RS115905 and SAG0053_RS115165 and SAG0053_RS116870 and SAG0053_RS06390 and SAG0053_RS119565 | -
RNA transcription | => RNA transcription | cytosol | - | SAG0053_RS111330 and SAG0053_RS115015 and SAG0053_RS111345 and SAG0053_RS111325 and SAG0053_RS114955 and unknown genes and SAG0053_RS118765 and SAG0053_RS117370 and (WP_000754611.1 or SAG0053_RS118620) and SAG0053_RS120295 and SAG0053_RS120300 and (rpoD or SAG0053_RS115385) | -
Boundary reactions, cytosol, leaves the system: 5-deoxyribose; 5-Methylthio-D-ribose; Hydroquinone; Sodium; Biotin; 5-Deoxyadenosine; teichuronic acid (GlcA + GalNac, 45 repeating unit).
Boundary reactions, cytosol, both ways: 4,5-dihydroxy-2,3-pentanedione; Produced biomass; Peptidoglycan polymer (n-1 subunits); Sulfur.
Boundary reactions, extracellular space, both ways: 1-hydroxy S-ibuprofen; 1-hydroxy S-ibuprofen-glucuronide; 1-OH-midazolam-glucuronide; 1-OH-midazolam; meso-2,6-Diaminoheptanedioate; 2-hydroxy-atorvastatin-acid / ortho-hydroxy-atorvastatin acid; 2-hydroxy-atorvastatin-acyl-glucuronide; 2-hydroxy-atorvastatin-lactone / ortho-hydroxy-atorvastatin lactone; 2-hydroxy-atorvastatin-lactone-glucuronide; 2-hydroxy-S-ibuprofen; 2-hydroxy S-ibuprofen-glucuronide; 2-Hydroxycarbamazepine; 2-Hydroxy Carbamazepine Glucuronide; 2-Hydroxymetronidazole; 2-Hydroxymetronidazole Glucuronide; 3-hydroxy S-ibuprofen; 3-hydroxy S-ibuprofen-glucuronide; 3-methoxy-acetaminophen; 3-Hydroxycarbamazepine; 3-Hydroxy Carbamazepine Glucuronide; 3-Hydroxydesloratadine; 3-Hydroxydesloratadine Glucuronide; 3-Hydroxy N-Desethylamiodarone (3-Hydroxy_MDEA) (M8); 3-Hydroxy N-Desethylamiodarone Glucuronide (3-Hydroxy_MDEA_Glc) (M15); 3-Hydroxymorphinan; 3-Hydroxymorphinan O-Glucuronide; 4-Amino-5-hydroxymethyl-2-methylpyrimidine; 4-Dehydroxytempol; 4-Dehydroxytempol 1-O-Glucuronide; 4-OH-midazolam-glucuronide; 4-Hydroxydiclofenac; 4-Hydroxydiclofenac Glucuronide; 4-Hydroxybenzyl Ketoprofen; 4-Hydroxybenzyl Ketoprofen Glucuronide; 4-Hydroxy Levamisole (M1); 4-Hydroxy Levamisole Glucuronide; 4-Hydroxymethamphetamine; 4-Hydroxymethamphetamine Glucuronide; 4-Hydroxypropanolol; 4-Hydroxypropranolol Glucuronide; 4-Hydroxytriazolam; 4-Hydroxy Triazolam Glucuronide; 4-Hydroxyvoriconazole; 4-Hydroxyvoriconazole Glucuronide; 4-OH-midazolam; 5-Hydroxy-Sulfapyridine; 5-Hydroxy-Sulfapyridine-O-Glucuronide; 5-hydroxy-fluvastatin; 5-hydroxy-fluvastatin-glucuronide; 6-beta-OH-gliclazide; 6-beta-OH-gliclazide-glucuronide; 6-hydroxy-fluvastatin; 6-hydroxy-fluvastatin-glucuronide; 7-Aminoclonazepam; 7-beta-OH-gliclazide; 7-beta-OH-gliclazide-glucuronide; 7-hydroxy-Efavirenz; 7-hydroxy-Efavirenz Glucuronide; 8,14-Dihydroxyefavirenz; 8,14-Dihydroxyefavirenz Glucuronide; 8-hydroxy-Efavirenz; 8-hydroxy-Efavirenz Glucuronide; chenodeoxycholate; N-Hydroxylated Phenacetin; N-Hydroxylated Phenacetin Glucuronide; R-6-Hydroxywarfarin; R-6-Hydroxywarfarin Glucuronate; R-7-Hydroxywarfarin; R-7-Hydroxy Warfarin Glucuronate; R-8-Hydroxywarfarin; R-8-Hydroxywarfarin Glucuronate; S-4-Hydroxywarfarin; S-4-Hydroxywarfarin Glucuronate; S-6-Hydroxywarfarin; S-6-Hydroxywarfarin Glucuronate; Acetate; Acetyl 4-Aminobenzoylglycine; Acetyl 4-Aminobenzoylglycine Glucuronide; Acetaldehyde; N-acetyl-D-glucosamine; acetaminophen/ paracetamol; Acetaminophen Glucuronide; Acetaminophen glucuronide; N-acetylneuraminate; (R)-Acetoin; Adenine; Adenosylcobalamin; L-alanine; L-alanyl-L-aspartate; L-alanyl-L-glutamine; L-alanyl-L-glutamate; L-alanylglycine; L-alanyl-L-histidine; L-alanyl-L-leucine; L-alanyl-L-threonine; 4-Hydroxyalprazolam; 4-Hydroxyalprazolam Glucuronide; Alpha-Hydroxyalprazolam; Alpha-Hydroxyalprazolam Glucuronide; Desmethylalfentanil (AM14); Desmethylalfentanil Glucuronide (AM14 Glucuronide); AM1c (cyclosporine); AM1c-glucuronide (cyclosporine); N-(4-Hydroxyphenyl)Propanamide (AM5); N-(4-Hydroxyphenyl)Propanamide Glucuronide (AM5 Glucuronide); Desmethylnoralfentanil (AM6); Desmethylnoralfentanil Glucuronide (AM6 Glucuronide); Amiodarone; Carboxylamiodarone (M12); Carboxylamiodarone Glucuronide (M19); Amiodarone Glucuronide (M16); 4-Aminobenzoylglycine; 4-Aminobenzoylglycine Glucuronide; Oxidation Product Of M3 M6; Amantadine M6 Glucuronide; 7-Amino Nitrozepam; L-arabinose; Arbutin; L-arginine; Arsenobetaine; L-asparagine; L-aspartate; atorvastatin-acid; atorvastatin-acyl-glucuronide / G2; atorvastatin-ether-glucuronide -G1; atorvastatin-lactone; atorvastatin-lactone-ether-glucuronide / G3; (Bis-(P-Hydroxyphenyl)-Pyridyl-2-Methane; Bis-(P-Hydroxy-Phenyl)-Pyridyl-2-Methane Glucuronide; BILR 355; BILR M10; BILR M12; BILR M14; BILR M15; BILR M16; BILR M7; Bosentan; Bosentan Glucuronide; Biotin; benzoate; Benzoic Acid Glucuronide; calcium(2+); S-carboxy ibuprofen; S-carboxy ibuprofen glucuronide; Carbamazepine; Carbamazepine Glucuronide; Cadmium; CD6168; CD6168 Glucuronide; cellobiose.
Boundary reactions, extracellular space, both ways: L-cysteinylglycine; Chloramphenicol; Chloramphenicol 3-Glucuronide; Choline; Cholate; Choline sulfate; Citrate; Chloride; Celecoxib; Carboxycelecoxib; Carboxycelecoxib Glucuronide; Celecoxib Glucuronide; Clopidogrel Carboxylic Acid; Clopidogrel Acyl-Beta-D-Glucuronide; Carbon dioxide; Co2+; L-Carnitine; cerivastatin-M1; cerivastatin-M23; crotonobetaine; Cu2+; cerivastatin-M1-glucuronide; cerivastatin-M23-glucuronide; L-cysteine; Clonazepam; Deaminated Amiodarone (M5); Deaminated Amiodarone Glucuronide (M14); Diclofenac; Diclofenac Acyl Glucuronide; deoxycholic acid; Di-N-Desethylamiodarone (DDEA); Di-N-Desethylamiodarone Glucuronide Conjugate (DDEA_Glc); Desmethylastemizole; Desmethylastemozole Glucuronide; Gemcitabine; 2,2-Difluorodeoxyuridine; glycochenodeoxycholate; 1,4-Dihydroxy-2-naphthoate; Diacetyl; Digoxin; Digoxin 16-Glucuronide; Deleobuvir; Deleobuvir Glucuronide; 5-O-Desmethyl Donepezil; 6-O-Desmethyldonepezil; Donepezil Metabolite M11; Donepezil Metabolite M12; Donepezil Metabolite M13; Donepezil Metabolite M14; Donepezil Metabolite M9; Etravarine Dihydroxylated (M4, M5, M6); Etravarine Dihydroxylated Glucuronide; Dihydroxyvoriconazole; Dihydroxyvoriconazole Glucuronide; 2-deoxy-D-ribose; Dextrorphan; Dextrorphan O-Glucuronide; Efavirenz; Efavirenz Glucuronide; Eltrombopag; Eltrombopag Glucuronide (M2); Eltrombopag M3 (Glucuronide Conjugate); Eltrombopag M4 (Glucuronide Conjugate); Estradiol c; 17beta-estradiol 3-glucosiduronic acid; Estriol c; 16-Glucuronide-estriol; Estrone cytosol; estrone 3-glucosiduronic acid; Ethanol; Ezetimibe; Ezetimibe Glucuronide; Fe2+; Fe3+; Ferrichrome; Folate; Formate; D-Fructose; fluvastatin; fluvstatin-glucuronide; des-isopropyl-dihydro-fluvastatin-tetranor; des-isopropyl-dihydro-fluvastatin-tetranor-glucuronide; D-Galactose; galactitol; D-Glucosamine; gamma-butyrobetaine; glycocholate; glucuronide-conjugate of 3-methoxy-acetaminophen; D-glucose; D-glucuronate; L-glutamine; Galantamine; Galantamine Glucuronide; L-glutamate; Glycine; Glycyl-L-asparagine; Glycyl-L-aspartate; glycine betaine; Glycerol; Glycerol 3-phosphate; Gly-Cys; Glycyl-L-glutamine; Glycyl-L-glutamate; Glycylleucine; Glycyl-L-methionine; Glycylphenylalanine; Glycylproline; Glycyl-L-tyrosine; Gemfibrozil; Gemfibrozil 1-O-Beta-Glucuronide; Gemfibrozil M1 (4-Ring Hydroxylated Metabolite); Gemfibrozil M2 (Benzyl Alcohol Metabolite); Gemfibrozil M3 (Benzoic Acid Metabolite); M3 Glucuronide; M2 Glucuronide; M1 Glucuronide; glucuronide-thiomethyl-acetaminophen conjugate; proton; Water; Hydrogen sulfide; Hg2+; L-histidine; Hesperetin; Hesperetin 3,7-Diglucuronide; Hesperetin 3-O-Glucuronide (Aglycone Of Hesperidin); Hesperetin 3-O-Sulfate; Hesperetin 3-O-Glucuronide 7-Sulfate; Hesperetin 7-O-Glucuronide (Aglycone Of Hesperidin); Hesperetin 7-O-Sulfate; Hesperetin 7-O-Glucuronide 3-Sulfate; ibuprofen-S; ibuprofen acyl glucuronide; L-isoleucine; Indomethacin; Indomethacin Glucuronide; Indinavir; Indanyl Glucuronide M1; Isosorbide 5-Mononitrate; Isosorbide 5-Mononitrate 2-Beta-D-Glucuronide; potassium; Ketoprofen (2-(3-Benzoylphenyl)Propionic Acid); Ketoprofen Glucuronide; D-lactate; L-lactate; L-leucine; Losartan-E3174/ losartan-M6; Losartan; Losartan-N1-glucuronide; Losartan-M4 (glucuronide derivative); Losartan-N2-glucuronide / Losartan-M7.
Boundary reactions, extracellular space, both ways: L-lysine; Maltose; Maltohexaose; maltotriose; D-Mannose; mannotriose (beta-1,4); Midazolam; Midazolam Glucuronide; Midazolam-Glucuronide; D-Methionine; L-methionine; L-methionyl-L-alanine; L-methionine-R-sulfoxide; L-Methionine Sulfoxide; magnesium; Misonidazole; Misonidazole Glucuronide; Mn2+; D-Mannitol; Menaquinone 7; Menaquinone 8; Morphine; Morphine 3-Glucuronide; Morphine 6-Glucuronide; Metronidazole; Metronidazole Beta-D-Glucuronide; Sodium; Nicotinate; Nitrosochloramphenicol; Ammonium; Nisoldipine (M5); Nisoldipine (M5) Glucuronide; Norverapamil; Norverapamil Glucuronide; Nitrazepam, Benzalin, Neozepam; O2; O-Desmethylepigalantamine; O-Desmethylepigalantamine Glucuronide; O-Desmethylgalantamine; O-Desmethylgalantamine Glucuronide; Etravarine Monohydroxylated (M1, M2, M3); Etravarine Monohydroxylated Glucuronide (M7); P-Hydroxyphenobarbital; Phenobarbital O-Glucuronide; Ornithine; Lead; L-phenylalanine; Protoheme; p-hydroxyphenylpropionic acid; 3-(3-Hydroxyphenyl)Propionate Glucuronide; Phenacetin Glucuronide; hydrogenphosphate; (R)-Pantothenate; L-proline; Probenecid; Probenecid Acyl Beta-D-Glucuronide; Prontosil; Prontosil Glucuronide; Propranolol; Propranolol Glucuronide; Paroxetine Mi; Paroxetine Mii; Paroxetine Mii Glucuronide; Paroxetine Mi Glucuronide; Putrescine; pitavastatin; pitavastatin-glucuronide; pullulan (n=1200 repeat units, alpha-1,4 and alph-1,6 bounds); pravastatin; pravastatin glucuronide; Ubiquinone-8; R406; Lactam N-Glucuronide Of R406; R529; Glucuronide R529; Regorafenib; regorafenib-N-ß-glucuronide; Repaglinide; Repaglinide Acyl-Beta-D-Glucuronide; D-ribose; Riboflavin; SKF 104557 (N-Despropyl Ropinirole); SKF 104557 Carbamyl Glucuronide; SKF 96990; SKF 96990 Glucuronide; Hydroxy Ropinirole; SKF 89124 Glucuronide; rosuvastatin; rosuvastatin-glucuronide; Salicin; Sb-611855 (Intermediate Of M3); Sb_Y (Intermediate Of M4); D-glucitol; SCH 488128; SCH 57871; SCH 57871 Glucuronide; L-serine; Nw 1689 (N-Dealkylated Safinamide); Nw 1689 Acyl Glucuronide; Sulfathiazole; Sulfathiazole Glucuronide; simvastatin-acyl-glucuronide; 2-Sulfamoylacetylphenol; 2-Sulfamoylacetylphenol Glucuronide; simvastatin dihydroxy acid form; SN-38; SN38 glucuronide; sulfate; Spermidine; Sulfinpyrazone; Sulfinpyrazone Glucuronide; Sulfinpyrazone Sulfone; Sulfinpyrazone Sulfone Glucuronide; Sitagliptin; Sitagliptin M3 (Ether Glucuronide Conjugate Of A Hydroxylated Derivative); Sitagliptin M4 (N-Carbomyl Glucuronide Conjugate); Succinate; Sucrose; N-(2-Methyl-3-Chlorophenyl)-Anthranilic Acid; Taurine; taurocholate; taurochenodeoxycholate; Taurodeoxycholic acid; Troglitazone; Troglitazone Glucuronide; Thiamin; L-threonine; thiomethyl-sulphoxide-conjugate-acetaminophen; Tolfenamic Acid; Tolfenamic Acid 1A; Tolfenamic Acid 1B; Tolfenamic Acid 1X; Tolfenamic Acid 2; Tolfenamic Acid 2A; Tolfenamic Acid 3; Tolfenamic Acid 4; N-(2-Hydroxymethyl-3-Chlorophenyl)-Anthranilic Acid; N-(2-Hydroxymethyl-3-Chloro-4-Hydroxyphenyl)-Anthranilic Acid; N-(2-Formyl-3-Chlorophenyl) Anthranilic Acid; N-(2-Methyl-3- Chloro-4-Hydroxyphenyl)-Anthranilic Acid; Tolfenamic Acid M4A; N-(2-Methyl-3-Chloro-5-Hydroxyphenyl)-Anthranilic Acid; Tolfenamic Acid M5A; Tolfenamic Acid M5B; N-(2-Carboxy-3-Chlorophenyl)-Anthranilic Acid; N-(2-Methyl-3-Chloro-4-Metoxyphenyl)-Anthranilic Acid; Telmisartan; Telmisartan Glucuronide; thiomethyl-conjugate-acetaminophen; Tolcapone.
Boundary reactions, extracellular space, both ways: Tolcapone N-Acetyl Amino Metabolite; Tolcapone N-Acetyl Amino Glucuronide; Tolcapone Amine Derivative; Tolcapone Amine Glucuronide; Tolcapone 3-Beta-D-Glucuronide; Tempol 1-O-Glucuronide And 4-O-Glucoside; Tempol 4-O-Glucoside; Tempol 4-O-Glucuronide; Tempol Hydroxylamine; Trehalose; L-tryptophan; thiomethyl-sulphoxide-acetaminophen-glucuronide; L-tyrosine; uracil; Urea; L-valine; Xanthine; Zinc.

Genes: SAG0053_RS111670, SAG0053_RS119510, dnaA, QOR44_RS03030, WP_000134193.1, SAG0053_RS111015, WP_000196883.1, WP_000714054.1, SAG0053_RS115390, SAG0053_RS120165, SAG0053_RS117635, SAG0053_RS112615, WP_000246611.1, SAG0053_RS112365, WP_001152977.1, SAG0053_RS111350, SAG0053_RS111865, SAG0053_RS116110, SAG0053_RS119515, SAG0053_RS116235, WP_000221690.1, QOR44_RS07790, SAG0053_RS116230, WP_000282448.1, WP_000609586.1, SAG0053_RS115720, SAG0053_RS120170, SAG0053_RS120235, SAG0053_RS112270, SAG0053_RS119900, SAG0053_RS116325, SAG0053_RS111965, SAG0053_RS119135, SAG0053_RS113535, SAG0053_RS120285, SAG0053_RS117255, SAG0053_RS113530, SAG0053_RS115400, SAG0053_RS117330, SAG0053_RS119160, SAG0053_RS117275, SAG0053_RS117295, SAG0053_RS120785, SAG0053_RS119155, SAG0053_RS119685, SAG0053_RS117930, SAG0053_RS111775, SAG0053_RS117375, SAG0053_RS112070, SAG0053_RS119315, SAG0053_RS117305, SAG0053_RS112315, SAG0053_RS114790, SAG0053_RS117730, SAG0053_RS117285, SAG0053_RS118875, SAG0053_RS116550, SAG0053_RS117340, SAG0053_RS120780, SAG0053_RS115725, SAG0053_RS117300, SAG0053_RS117260, SAG0053_RS113455, SAG0053_RS117310, SAG0053_RS115045, SAG0053_RS115900, SAG0053_RS117265, SAG0053_RS117365, SAG0053_RS117270, SAG0053_RS115095, SAG0053_RS117325, SAG0053_RS115895, SAG0053_RS117315, SAG0053_RS116915, WP_000163894.1, SAG0053_RS119905, SAG0053_RS120725, SAG0053_RS117280, SAG0053_RS117240, SAG0053_RS118350, SAG0053_RS120750, SAG0053_RS113830, SAG0053_RS119300, SAG0053_RS113650, SAG0053_RS111285, SAG0053_RS119455, SAG0053_RS119165, SAG0053_RS116395, SAG0053_RS119675, SAG0053_RS112060, SAG0053_RS117360, SAG0053_RS118425, SAG0053_RS117245, SAG0053_RS117335, SAG0053_RS117320, SAG0053_RS115715, SAG0053_RS111470, SAG0053_RS117290, SAG0053_RS115105, SAG0053_RS119170, SAG0053_RS115170, SAG0053_RS114785, SAG0053_RS117250, SAG0053_RS114460, SAG0053_RS116840, SAG0053_RS115905, SAG0053_RS115165, SAG0053_RS116870, SAG0053_RS06390, SAG0053_RS119565, SAG0053_RS111330, SAG0053_RS115015, SAG0053_RS111345, SAG0053_RS111325, SAG0053_RS114955, SAG0053_RS118765, SAG0053_RS117370, WP_000754611.1, SAG0053_RS118620, SAG0053_RS120295, SAG0053_RS120300, rpoD, SAG0053_RS115385

Subsystem: Exchange/demand reaction